A KEGG organism pathway
Organism: Mesomycoplasma hyorhinis DBS 1050 (Prokaryotes > Bacteria > Mycoplasmatota > Mesomycoplasma)
Projected from a reference pathway through KEGG orthologs, so not all of it need apply to this organism.

## Reaction sequence 1
(1) Pyruvate + Thiamin diphosphate => 2-(alpha-Hydroxyethyl)thiamine diphosphate. Pyruvate + Thiamin diphosphate <=> 2-(alpha-Hydroxyethyl)thiamine diphosphate + CO2 (R00014, EC 1.2.4.1). Catalysed by pyruvate dehydrogenase E1 component subunit alpha: pdhA (Q453_0587); pyruvate dehydrogenase E1 component subunit beta: pdhB (Q453_0586).
(2) 2-(alpha-Hydroxyethyl)thiamine diphosphate + Enzyme N6-(lipoyl)lysine <=> [Dihydrolipoyllysine-residue acetyltransferase] S-acetyldihydrolipoyllysine + Thiamin diphosphate (R03270, EC 1.2.4.1). Catalysed by pyruvate dehydrogenase E1 component subunit alpha: pdhA; pyruvate dehydrogenase E1 component subunit beta: pdhB.
(3) [Dihydrolipoyllysine-residue acetyltransferase] S-acetyldihydrolipoyllysine => Acetyl-CoA + Enzyme N6-(dihydrolipoyl)lysine. Acetyl-CoA + Enzyme N6-(dihydrolipoyl)lysine <=> CoA + [Dihydrolipoyllysine-residue acetyltransferase] S-acetyldihydrolipoyllysine (R02569, EC 2.3.1.12). Catalysed by pyruvate dehydrogenase E2 component (dihydrolipoyllysine-residue acetyltransferase): pdhC (Q453_0585).
Alternative to steps 1-3: Pyruvate => Acetyl-CoA. Pyruvate + CoA + NAD+ <=> Acetyl-CoA + CO2 + NADH + H+ (R00209, EC 1.2.1.104). Catalysed by pyruvate dehydrogenase E1 component subunit alpha: pdhA; pyruvate dehydrogenase E1 component subunit beta: pdhB; dihydrolipoyl dehydrogenase: Q453_0009, lpdA (Q453_0584); pyruvate dehydrogenase E2 component (dihydrolipoyllysine-residue acetyltransferase): pdhC.
(4) Enzyme N6-(dihydrolipoyl)lysine <=> Enzyme N6-(lipoyl)lysine. Enzyme N6-(dihydrolipoyl)lysine + NAD+ <=> Enzyme N6-(lipoyl)lysine + NADH + H+ (R07618, EC 1.8.1.4). Catalysed by dihydrolipoyl dehydrogenase: Q453_0009, lpdA.

## Further reactions
Dihydrolipoylprotein <=> Lipoylprotein. Dihydrolipoylprotein + NAD+ <=> Lipoylprotein + NADH + H+ (R03815, EC 1.8.1.4). Catalysed by dihydrolipoyl dehydrogenase: Q453_0009, lpdA.
(R)-Lipoate => Lipoyl-AMP. ATP + (R)-Lipoate <=> Diphosphate + Lipoyl-AMP (R07770, EC 6.3.1.20). Catalysed by lipoate---protein ligase: lplA (Q453_0110), Q453_0333.
Octanoic acid => [Lipoyl-carrier protein E2]-N6-octanoyl-L-lysine. ATP + Octanoic acid + Lipoyl-carrier protein E2 <=> [Lipoyl-carrier protein E2]-N6-octanoyl-L-lysine + AMP + Diphosphate (R12429, EC 6.3.1.20). Catalysed by lipoate---protein ligase: lplA, Q453_0333.
(R)-Lipoate => Lipoylprotein. ATP + (R)-Lipoate + Glycine cleavage system H <=> Lipoylprotein + AMP + Diphosphate (R12433, EC 6.3.1.20). Catalysed by lipoate---protein ligase: lplA, Q453_0333.
Dihydrolipoate => Dihydrolipoyl-AMP. ATP + Dihydrolipoate <=> Dihydrolipoyl-AMP + Diphosphate (R12434). Catalysed by lipoate---protein ligase: lplA, Q453_0333.
(R)-Lipoate => Enzyme N6-(lipoyl)lysine. ATP + (R)-Lipoate + Lipoyl-carrier protein E2 <=> Enzyme N6-(lipoyl)lysine + AMP + Diphosphate (R12449, EC 6.3.1.20). Catalysed by lipoate---protein ligase: lplA, Q453_0333.

The pathway described above: Lipoic acid metabolism - Mesomycoplasma hyorhinis DBS 1050
KEGG pathway mhv00785
Class: Metabolism > Metabolism of cofactors and vitamins

## Modules complete in this genome
Pyruvate oxidation, pyruvate => acetyl-CoA (M00307)
